One subsystem of Model Exported from COBRA Toolbox (emilpaulitz/PCM), a genome-scale metabolic model of Arabidopsis thaliana: 3 reactions and 21 genes.

reaction | equation | compartment | EC | gene rule | PMID
alpha-D-Glucose 6-phosphate ketol-isomerase | alpha-D-Glucose 6-phosphate <=> D-Fructose 6-phosphate | chloroplast | 5.3.1.9 | LOC122000855 or LOC122005146 or LOC122019580 or lcl_NC_055986.1_prot_XP_042468059.1_937 or lcl_NC_055987.1_prot_XP_042432972.1_904 or lcl_NC_055998.1_prot_XP_042411261.1_462 or lcl_NC_055998.1_prot_XP_042411262.1_463 or lcl_NC_055998.1_prot_XP_042411263.1_464 or lcl_NC_055998.1_prot_XP_042411264.1_465 or lcl_NC_055999.1_prot_XP_042416006.1_532 or lcl_NC_055999.1_prot_XP_042416007.1_533 or lcl_NC_055999.1_prot_XP_042416008.1_534 or lcl_NC_055999.1_prot_XP_042416009.1_535 or lcl_NC_055999.1_prot_XP_042416010.1_536 | -
Phosphoglucomutase | beta-D-glucose 6-phosphate <=> Glucose 1-phosphate | chloroplast | 5.4.2.2 | LOC122007892 or LOC122007905 or lcl_NC_055998.1_prot_XP_042413317.1_2969 or lcl_NC_055999.1_prot_XP_042418003.1_3064 or lcl_NC_056000.1_prot_XP_042419361.1_1701 or lcl_NC_056000.1_prot_XP_042419378.1_1705 or lcl_NC_056001.1_prot_XP_042426646.1_1618 | -
alpha-D-glucose 1,6-phosphomutase | 2 H+, proton + Glucose 1-phosphate <=> D-Glucose 6-phosphate | chloroplast | 5.4.2.2 | LOC122007892 or LOC122007905 or lcl_NC_056000.1_prot_XP_042419361.1_1701 or lcl_NC_056000.1_prot_XP_042419378.1_1705 or lcl_NC_056001.1_prot_XP_042426646.1_1618 | -

Genes: LOC122000855, LOC122005146, LOC122019580, lcl_NC_055986.1_prot_XP_042468059.1_937, lcl_NC_055987.1_prot_XP_042432972.1_904, lcl_NC_055998.1_prot_XP_042411261.1_462, lcl_NC_055998.1_prot_XP_042411262.1_463, lcl_NC_055998.1_prot_XP_042411263.1_464, lcl_NC_055998.1_prot_XP_042411264.1_465, lcl_NC_055999.1_prot_XP_042416006.1_532, lcl_NC_055999.1_prot_XP_042416007.1_533, lcl_NC_055999.1_prot_XP_042416008.1_534, lcl_NC_055999.1_prot_XP_042416009.1_535, lcl_NC_055999.1_prot_XP_042416010.1_536, LOC122007892, LOC122007905, lcl_NC_056000.1_prot_XP_042419361.1_1701, lcl_NC_056000.1_prot_XP_042419378.1_1705, lcl_NC_056001.1_prot_XP_042426646.1_1618, lcl_NC_055998.1_prot_XP_042413317.1_2969, lcl_NC_055999.1_prot_XP_042418003.1_3064

Subsystem: MetaCyc:sucrose degradation II (sucrose synthase)